Bacteroides eggerthii DSM 20697 (cgj-tang/MAMBO_MCMC_run): Fatty acid synthesis
Organism: Bacteroides eggerthii DSM 20697
79 reactions and 10 genes.
The model file names no subsystems; reactions are grouped by the subsystem or pathway that their identifiers have in BiGG, VMH, KEGG or MetaCyc, so a group may be only a fragment of its pathway.

reaction | equation | compartment | EC | gene rule | PMID
2-methylpropionyl-ACPmalonyl-[acyl-carrier-protein] C-acyltransferase (decarboxylating) | 2-methylpropionyl-ACP,isobutyryl-ACP + H+ + Malonyl-[acyl-carrier protein] => 4-methyl-3-oxo-pentanoyl-ACP + acyl carrier protein + CO2 | cytosol | 2.3.1.41 | 0000000.0.peg.3 and 0000000.0.peg.3178 | -
4-methyl-3-oxo-pentanoyl-ACPNADP+ oxidoreductase | 4-methyl-3-oxo-pentanoyl-ACP + H+ + NADPH <=> 4-methyl-3-hydroxy-pentanoyl-ACP + NADP+ | cytosol | 1.1.1.100 | 0000000.0.peg.601 | -
4-methyl-3-hydroxy-pentanoyl-ACP hydro-lyase | 4-methyl-3-hydroxy-pentanoyl-ACP => 4-methyl-trans-pent-2-enoyl-ACP + H2O | cytosol | 4.2.1.59 | 0000000.0.peg.1599 | -
4-methyl-trans-pent-2-enoyl-ACPNAD+ oxidoreductase (A-specific) | 4-methyl-trans-pent-2-enoyl-ACP + H+ + NADH => 4-methyl-pentanoyl-ACP + NAD+ | cytosol | 1.3.1.9 | 0000000.0.peg.1571 | -
4-methyl-pentanoyl-ACPmalonyl-[acyl-carrier-protein] C-acyltransferase (decarboxylating) | 4-methyl-pentanoyl-ACP + H+ + Malonyl-[acyl-carrier protein] => 6-methyl-3-oxo-heptanoyl-ACP + acyl carrier protein + CO2 | cytosol | 2.3.1.41 | 0000000.0.peg.3 and 0000000.0.peg.3178 | -
6-methyl-3-oxo-heptanoyl-ACPNADP+ oxidoreductase | 6-methyl-3-oxo-heptanoyl-ACP + H+ + NADPH <=> 6-methyl-3-hydroxy-heptanoyl-ACP + NADP+ | cytosol | 1.1.1.100 | 0000000.0.peg.601 | -
6-methyl-3-hydroxy-heptanoyl-ACP hydro-lyase | 6-methyl-3-hydroxy-heptanoyl-ACP => 6-methyl-trans-hept-2-enoyl-ACP + H2O | cytosol | 4.2.1.59 | 0000000.0.peg.1599 | -
6-methyl-trans-hept-2-enoyl-ACPNAD+ oxidoreductase (A-specific) | 6-methyl-trans-hept-2-enoyl-ACP + H+ + NADH => 6-methyl-heptanoyl-ACP + NAD+ | cytosol | 1.3.1.9 | 0000000.0.peg.1571 | -
6-methyl-heptanoyl-ACPmalonyl-[acyl-carrier-protein] C-acyltransferase (decarboxylating) | 6-methyl-heptanoyl-ACP + H+ + Malonyl-[acyl-carrier protein] => 8-methyl-3-oxo-nonanoyl-ACP + acyl carrier protein + CO2 | cytosol | 2.3.1.41 | 0000000.0.peg.3 and 0000000.0.peg.3178 | -
8-methyl-3-oxo-nonanoyl-ACPNADP+ oxidoreductase | 8-methyl-3-oxo-nonanoyl-ACP + H+ + NADPH <=> 8-methyl-3-hydroxy-nonanoyl-ACP + NADP+ | cytosol | 1.1.1.100 | 0000000.0.peg.601 | -
8-methyl-3-hydroxy-nonanoyl-ACP hydro-lyase | 8-methyl-3-hydroxy-nonanoyl-ACP => 8-methyl-trans-non-2-enoyl-ACP + H2O | cytosol | 4.2.1.59 | 0000000.0.peg.1599 | -
8-methyl-trans-non-2-enoyl-ACPNAD+ oxidoreductase (A-specific) | 8-methyl-trans-non-2-enoyl-ACP + H+ + NADH => 8-methyl-nonanoyl-ACP + NAD+ | cytosol | 1.3.1.9 | 0000000.0.peg.1571 | -
8-methyl-nonanoyl-ACPmalonyl-[acyl-carrier-protein] C-acyltransferase (decarboxylating) | 8-methyl-nonanoyl-ACP + H+ + Malonyl-[acyl-carrier protein] => 10-methyl-3-oxo-undecanoyl-ACP + acyl carrier protein + CO2 | cytosol | 2.3.1.41 | 0000000.0.peg.3 and 0000000.0.peg.3178 | -
10-methyl-3-oxo-undecanoyl-ACPNADP+ oxidoreductase | 10-methyl-3-oxo-undecanoyl-ACP + H+ + NADPH <=> 10-methyl-3-hydroxy-undecanoyl-ACP + NADP+ | cytosol | 1.1.1.100 | 0000000.0.peg.601 | -
10-methyl-3-hydroxy-undecanoyl-ACP hydro-lyase | 10-methyl-3-hydroxy-undecanoyl-ACP => 10-methyl-trans-undec-2-enoyl-ACP + H2O | cytosol | 4.2.1.59 | 0000000.0.peg.1599 | -
10-methyl-trans-undec-2-enoyl-ACPNAD+ oxidoreductase (A-specific) | 10-methyl-trans-undec-2-enoyl-ACP + H+ + NADH => 10-methyl-undecanoyl-ACP + NAD+ | cytosol | 1.3.1.9 | 0000000.0.peg.1571 | -
10-methyl-undecanoyl-ACPmalonyl-[acyl-carrier-protein] C-acyltransferase (decarboxylating) | 10-methyl-undecanoyl-ACP + H+ + Malonyl-[acyl-carrier protein] => 12-methyl-3-oxo-tridecanoyl-ACP + acyl carrier protein + CO2 | cytosol | 2.3.1.41 | 0000000.0.peg.3 and 0000000.0.peg.3178 | -
12-methyl-3-oxo-tridecanoyl-ACPNADP+ oxidoreductase | 12-methyl-3-oxo-tridecanoyl-ACP + H+ + NADPH <=> 12-methyl-3-hydroxy-tridecanoyl-ACP + NADP+ | cytosol | 1.1.1.100 | 0000000.0.peg.601 | -
12-methyl-3-hydroxy-tridecanoyl-ACP hydro-lyase | 12-methyl-3-hydroxy-tridecanoyl-ACP => 12-methyl-trans-tridec-2-enoyl-ACP + H2O | cytosol | 4.2.1.59 | 0000000.0.peg.1599 | -
12-methyl-trans-tridec-2-enoyl-ACPNAD+ oxidoreductase (A-specific) | 12-methyl-trans-tridec-2-enoyl-ACP + H+ + NADH => 12-methyl-tridecanoyl-ACP + NAD+ | cytosol | 1.3.1.9 | 0000000.0.peg.1571 | -
12-methyl-tridecanoyl-ACPmalonyl-[acyl-carrier-protein] C-acyltransferase (decarboxylating) | 12-methyl-tridecanoyl-ACP + H+ + Malonyl-[acyl-carrier protein] => 14-methyl-3-oxo-pentadecanoyl-ACP + acyl carrier protein + CO2 | cytosol | 2.3.1.41 | 0000000.0.peg.3 and 0000000.0.peg.3178 | -
14-methyl-3-oxo-pentadecanoyl-ACPNADP+ oxidoreductase | 14-methyl-3-oxo-pentadecanoyl-ACP + H+ + NADPH <=> 14-methyl-3-hydroxy-pentadecanoyl-ACP + NADP+ | cytosol | 1.1.1.100 | 0000000.0.peg.601 | -
14-methyl-3-hydroxy-pentadecanoyl-ACP hydro-lyase | 14-methyl-3-hydroxy-pentadecanoyl-ACP => 14-methyl-trans-pentadec-2-enoyl-ACP + H2O | cytosol | 4.2.1.59 | 0000000.0.peg.1599 | -
14-methyl-trans-pentadec-2-enoyl-ACPNAD+ oxidoreductase (A-specific) | 14-methyl-trans-pentadec-2-enoyl-ACP + H+ + NADH => 14-methyl-pentadecanoyl-ACP + NAD+ | cytosol | 1.3.1.9 | 0000000.0.peg.1571 | -
3-methylbutanoyl-ACPmalonyl-[acyl-carrier-protein] C-acyltransferase (decarboxylating) | 3-methylbutanoyl-ACP,isovaleryl-ACP + H+ + Malonyl-[acyl-carrier protein] => 5-methyl-3-oxo-hexanoyl-ACP + acyl carrier protein + CO2 | cytosol | 2.3.1.41 | 0000000.0.peg.3 and 0000000.0.peg.3178 | -
5-methyl-3-oxo-hexanoyl-ACPNADP+ oxidoreductase | 5-methyl-3-oxo-hexanoyl-ACP + H+ + NADPH <=> 5-methyl-3-hydroxy-hexanoyl-ACP + NADP+ | cytosol | 1.1.1.100 | 0000000.0.peg.601 | -
5-methyl-3-hydroxy-hexanoyl-ACP hydro-lyase | 5-methyl-3-hydroxy-hexanoyl-ACP => 5-methyl-trans-hex-2-enoyl-ACP + H2O | cytosol | 4.2.1.59 | 0000000.0.peg.1599 | -
5-methyl-trans-hex-2-enoyl-ACPNAD+ oxidoreductase (A-specific) | 5-methyl-trans-hex-2-enoyl-ACP + H+ + NADH => 5-methyl-hexanoyl-ACP + NAD+ | cytosol | 1.3.1.9 | 0000000.0.peg.1571 | -
5-methyl-hexanoyl-ACPmalonyl-[acyl-carrier-protein] C-acyltransferase (decarboxylating) | 5-methyl-hexanoyl-ACP + H+ + Malonyl-[acyl-carrier protein] => 7-methyl-3-oxo-octanoyl-ACP + acyl carrier protein + CO2 | cytosol | 2.3.1.41 | 0000000.0.peg.3 and 0000000.0.peg.3178 | -
7-methyl-3-oxo-octanoyl-ACPNADP+ oxidoreductase | 7-methyl-3-oxo-octanoyl-ACP + H+ + NADPH <=> 7-methyl-3-hydroxy-octanoyl-ACP + NADP+ | cytosol | 1.1.1.100 | 0000000.0.peg.601 | -
7-methyl-3-hydroxy-octanoyl-ACP hydro-lyase | 7-methyl-3-hydroxy-octanoyl-ACP => 7-methyl-trans-oct-2-enoyl-ACP + H2O | cytosol | 4.2.1.59 | 0000000.0.peg.1599 | -
7-methyl-trans-oct-2-enoyl-ACPNAD+ oxidoreductase (A-specific) | 7-methyl-trans-oct-2-enoyl-ACP + H+ + NADH => 7-methyl-octanoyl-ACP + NAD+ | cytosol | 1.3.1.9 | 0000000.0.peg.1571 | -
7-methyl-octanoyl-ACPmalonyl-[acyl-carrier-protein] C-acyltransferase (decarboxylating) | 7-methyl-octanoyl-ACP + H+ + Malonyl-[acyl-carrier protein] => 9-methyl-3-oxo-decanoyl-ACP + acyl carrier protein + CO2 | cytosol | 2.3.1.41 | 0000000.0.peg.3 and 0000000.0.peg.3178 | -
9-methyl-3-oxo-decanoyl-ACPNADP+ oxidoreductase | 9-methyl-3-oxo-decanoyl-ACP + H+ + NADPH <=> 9-methyl-3-hydroxy-decanoyl-ACP + NADP+ | cytosol | 1.1.1.100 | 0000000.0.peg.601 | -
9-methyl-3-hydroxy-decanoyl-ACP hydro-lyase | 9-methyl-3-hydroxy-decanoyl-ACP => 9-methyl-trans-dec-2-enoyl-ACP + H2O | cytosol | 4.2.1.59 | 0000000.0.peg.1599 | -
9-methyl-trans-dec-2-enoyl-ACPNAD+ oxidoreductase (A-specific) | 9-methyl-trans-dec-2-enoyl-ACP + H+ + NADH => 9-methyl-decanoyl-ACP + NAD+ | cytosol | 1.3.1.9 | 0000000.0.peg.1571 | -
9-methyl-decanoyl-ACPmalonyl-[acyl-carrier-protein] C-acyltransferase (decarboxylating) | 9-methyl-decanoyl-ACP + H+ + Malonyl-[acyl-carrier protein] => 11-methyl-3-oxo-dodecanoyl-ACP + acyl carrier protein + CO2 | cytosol | 2.3.1.41 | 0000000.0.peg.3 and 0000000.0.peg.3178 | -
11-methyl-3-oxo-dodecanoyl-ACPNADP+ oxidoreductase | 11-methyl-3-oxo-dodecanoyl-ACP + H+ + NADPH <=> 11-methyl-3-hydroxy-dodecanoyl-ACP + NADP+ | cytosol | 1.1.1.100 | 0000000.0.peg.601 | -
11-methyl-3-hydroxy-dodecanoyl-ACP hydro-lyase | 11-methyl-3-hydroxy-dodecanoyl-ACP => 11-methyl-trans-dodec-2-enoyl-ACP + H2O | cytosol | 4.2.1.59 | 0000000.0.peg.1599 | -
11-methyl-trans-dodec-2-enoyl-ACPNAD+ oxidoreductase (A-specific) | 11-methyl-trans-dodec-2-enoyl-ACP + H+ + NADH => 11-methyl-dodecanoyl-ACP + NAD+ | cytosol | 1.3.1.9 | 0000000.0.peg.1571 | -
11-methyl-dodecanoyl-ACPmalonyl-[acyl-carrier-protein] C-acyltransferase (decarboxylating) | 11-methyl-dodecanoyl-ACP + H+ + Malonyl-[acyl-carrier protein] => 13-methyl-3-oxo-tetra-decanoyl-ACP + acyl carrier protein + CO2 | cytosol | 2.3.1.41 | 0000000.0.peg.3 and 0000000.0.peg.3178 | -
13-methyl-3-oxo-tetra-decanoyl-ACPNADP+ oxidoreductase | 13-methyl-3-oxo-tetra-decanoyl-ACP + H+ + NADPH <=> 13-methyl-3-hydroxy-tetra-decanoyl-ACP + NADP+ | cytosol | 1.1.1.100 | 0000000.0.peg.601 | -
13-methyl-3-hydroxy-tetra-decanoyl-ACP hydro-lyase | 13-methyl-3-hydroxy-tetra-decanoyl-ACP => 13-methyl-trans-tetra-dec-2-enoyl-ACP + H2O | cytosol | 4.2.1.59 | 0000000.0.peg.1599 | -
13-methyl-trans-tetra-dec-2-enoyl-ACPNAD+ oxidoreductase (A-specific) | 13-methyl-trans-tetra-dec-2-enoyl-ACP + H+ + NADH => 13-methyl-tetra-decanoyl-ACP + NAD+ | cytosol | 1.3.1.9 | 0000000.0.peg.1571 | -
13-methyl-tetra-decanoyl-ACPmalonyl-[acyl-carrier-protein] C-acyltransferase (decarboxylating) | 13-methyl-tetra-decanoyl-ACP + H+ + Malonyl-[acyl-carrier protein] => 15-methyl-3-oxo-hexa-decanoyl-ACP + acyl carrier protein + CO2 | cytosol | 2.3.1.41 | 0000000.0.peg.3 and 0000000.0.peg.3178 | -
15-methyl-3-oxo-hexa-decanoyl-ACPNADP+ oxidoreductase | 15-methyl-3-oxo-hexa-decanoyl-ACP + H+ + NADPH <=> 15-methyl-3-hydroxy-hexa-decanoyl-ACP + NADP+ | cytosol | 1.1.1.100 | 0000000.0.peg.601 | -
15-methyl-3-hydroxy-hexa-decanoyl-ACP hydro-lyase | 15-methyl-3-hydroxy-hexa-decanoyl-ACP => 15-methyl-trans-hexa-dec-2-enoyl-ACP + H2O | cytosol | 4.2.1.59 | 0000000.0.peg.1599 | -
15-methyl-trans-hexa-dec-2-enoyl-ACPNAD+ oxidoreductase (A-specific) | 15-methyl-trans-hexa-dec-2-enoyl-ACP + H+ + NADH => 15-methyl-hexa-decanoyl-ACP + NAD+ | cytosol | 1.3.1.9 | 0000000.0.peg.1571 | -
4-methyl-3-oxo-hexanoyl-ACPmalonyl-[acyl-carrier-protein] C-acyltransferase (decarboxylating) | 2-methylbutanoyl-ACP,2-methylbutyryl-ACP + H+ + Malonyl-[acyl-carrier protein] => 4-methyl-3-oxo-hexanoyl-ACP + acyl carrier protein + CO2 | cytosol | 2.3.1.41 | 0000000.0.peg.3 and 0000000.0.peg.3178 | -
4-methyl-3-oxo-hexanoyl-ACPNADP+ oxidoreductase | 4-methyl-3-oxo-hexanoyl-ACP + H+ + NADPH <=> 4-methyl-3-hydroxy-hexanoyl-ACP + NADP+ | cytosol | 1.1.1.100 | 0000000.0.peg.601 | -
4-methyl-3-hydroxy-hexanoyl-ACP hydro-lyase | 4-methyl-3-hydroxy-hexanoyl-ACP => 4-methyl-trans-hex-2-enoyl-ACP + H2O | cytosol | 4.2.1.59 | 0000000.0.peg.1599 | -
4-methyl-trans-hex-2-enoyl-ACPNAD+ oxidoreductase (A-specific) | 4-methyl-trans-hex-2-enoyl-ACP + H+ + NADH => 4-methyl-hexanoyl-ACP + NAD+ | cytosol | 1.3.1.9 | 0000000.0.peg.1571 | -
4-methyl-hexanoyl-ACPmalonyl-[acyl-carrier-protein] C-acyltransferase (decarboxylating) | 4-methyl-hexanoyl-ACP + H+ + Malonyl-[acyl-carrier protein] => 6-methyl-3-oxo-octanoyl-ACP + acyl carrier protein + CO2 | cytosol | 2.3.1.41 | 0000000.0.peg.3 and 0000000.0.peg.3178 | -
6-methyl-3-oxo-octanoyl-ACPNADP+ oxidoreductase | 6-methyl-3-oxo-octanoyl-ACP + H+ + NADPH <=> 6-methyl-3-hydroxy-octanoyl-ACP + NADP+ | cytosol | 1.1.1.100 | 0000000.0.peg.601 | -
6-methyl-3-hydroxy-octanoyl-ACP hydro-lyase | 6-methyl-3-hydroxy-octanoyl-ACP => 6-methyl-trans-oct-2-enoyl-ACP + H2O | cytosol | 4.2.1.59 | 0000000.0.peg.1599 | -
6-methyl-trans-oct-2-enoyl-ACPNAD+ oxidoreductase (A-specific) | 6-methyl-trans-oct-2-enoyl-ACP + H+ + NADH => 6-methyl-octanoyl-ACP + NAD+ | cytosol | 1.3.1.9 | 0000000.0.peg.1571 | -
6-methyl-octanoyl-ACPmalonyl-[acyl-carrier-protein] C-acyltransferase (decarboxylating) | 6-methyl-octanoyl-ACP + H+ + Malonyl-[acyl-carrier protein] => 8-methyl-3-oxo-decanoyl-ACP + acyl carrier protein + CO2 | cytosol | 2.3.1.41 | 0000000.0.peg.3 and 0000000.0.peg.3178 | -
8-methyl-3-oxo-decanoyl-ACPNADP+ oxidoreductase | 8-methyl-3-oxo-decanoyl-ACP + H+ + NADPH <=> 8-methyl-3-hydroxy-decanoyl-ACP + NADP+ | cytosol | 1.1.1.100 | 0000000.0.peg.601 | -
8-methyl-3-hydroxy-decanoyl-ACP hydro-lyase | 8-methyl-3-hydroxy-decanoyl-ACP => 8-methyl-trans-dec-2-enoyl-ACP + H2O | cytosol | 4.2.1.59 | 0000000.0.peg.1599 | -
8-methyl-trans-dec-2-enoyl-ACPNAD+ oxidoreductase (A-specific) | 8-methyl-trans-dec-2-enoyl-ACP + H+ + NADH => 8-methyl-decanoyl-ACP + NAD+ | cytosol | 1.3.1.9 | 0000000.0.peg.1571 | -
8-methyl-decanoyl-ACPmalonyl-[acyl-carrier-protein] C-acyltransferase (decarboxylating) | 8-methyl-decanoyl-ACP + H+ + Malonyl-[acyl-carrier protein] => 10-methyl-3-oxo-dodecanoyl-ACP + acyl carrier protein + CO2 | cytosol | 2.3.1.41 | 0000000.0.peg.3 and 0000000.0.peg.3178 | -
10-methyl-3-oxo-dodecanoyl-ACPNADP+ oxidoreductase | 10-methyl-3-oxo-dodecanoyl-ACP + H+ + NADPH <=> 10-methyl-3-hydroxy-dodecanoyl-ACP + NADP+ | cytosol | 1.1.1.100 | 0000000.0.peg.601 | -
10-methyl-3-hydroxy-dodecanoyl-ACP hydro-lyase | 10-methyl-3-hydroxy-dodecanoyl-ACP => 10-methyl-trans-dodec-2-enoyl-ACP + H2O | cytosol | 4.2.1.59 | 0000000.0.peg.1599 | -
10-methyl-trans-dodec-2-enoyl-ACPNAD+ oxidoreductase (A-specific) | 10-methyl-trans-dodec-2-enoyl-ACP + H+ + NADH => 10-methyl-dodecanoyl-ACP + NAD+ | cytosol | 1.3.1.9 | 0000000.0.peg.1571 | -
10-methyl-dodecanoyl-ACPmalonyl-[acyl-carrier-protein] C-acyltransferase (decarboxylating) | 10-methyl-dodecanoyl-ACP + H+ + Malonyl-[acyl-carrier protein] => 12-methyl-3-oxo-tetra-decanoyl-ACP + acyl carrier protein + CO2 | cytosol | 2.3.1.41 | 0000000.0.peg.3 and 0000000.0.peg.3178 | -
12-methyl-3-oxo-tetra-decanoyl-ACPNADP+ oxidoreductase | 12-methyl-3-oxo-tetra-decanoyl-ACP + H+ + NADPH <=> 12-methyl-3-hydroxy-tetra-decanoyl-ACP + NADP+ | cytosol | 1.1.1.100 | 0000000.0.peg.601 | -
12-methyl-3-hydroxy-tetra-decanoyl-ACP hydro-lyase | 12-methyl-3-hydroxy-tetra-decanoyl-ACP => 12-methyl-trans-tetra-dec-2-enoyl-ACP + H2O | cytosol | 4.2.1.59 | 0000000.0.peg.1599 | -
12-methyl-trans-tetra-dec-2-enoyl-ACPNAD+ oxidoreductase (A-specific) | 12-methyl-trans-tetra-dec-2-enoyl-ACP + H+ + NADH => 12-methyl-tetra-decanoyl-ACP + NAD+ | cytosol | 1.3.1.9 | 0000000.0.peg.1571 | -
12-methyl-tetra-decanoyl-ACPmalonyl-[acyl-carrier-protein] C-acyltransferase (decarboxylating) | 12-methyl-tetra-decanoyl-ACP + H+ + Malonyl-[acyl-carrier protein] => 14-methyl-3-oxo-hexa-decanoyl-ACP + acyl carrier protein + CO2 | cytosol | 2.3.1.41 | 0000000.0.peg.3 and 0000000.0.peg.3178 | -
14-methyl-3-oxo-hexa-decanoyl-ACPNADP+ oxidoreductase | 14-methyl-3-oxo-hexa-decanoyl-ACP + H+ + NADPH <=> 14-methyl-3-hydroxy-hexa-decanoyl-ACP + NADP+ | cytosol | 1.1.1.100 | 0000000.0.peg.601 | -
14-methyl-3-hydroxy-hexa-decanoyl-ACP hydro-lyase | 14-methyl-3-hydroxy-hexa-decanoyl-ACP => 14-methyl-trans-hexa-dec-2-enoyl-ACP + H2O | cytosol | 4.2.1.59 | 0000000.0.peg.1599 | -
14-methyl-trans-hexa-dec-2-enoyl-ACPNAD+ oxidoreductase (A-specific) | 14-methyl-trans-hexa-dec-2-enoyl-ACP + H+ + NADH => 14-methyl-hexa-decanoyl-ACP + NAD+ | cytosol | 1.3.1.9 | 0000000.0.peg.1571 | -
fatty-acid--CoA ligase (ANTEISO15) | ATP + CoA + Fatty acid (Anteiso-C15:0) <=> fa4coa,Anteiso-C15:0 CoA Anteisopentadecanoyl-CoA + AMP + Diphosphate | cytosol | 6.2.1.3 | 0000000.0.peg.163 or 0000000.0.peg.1986 or 0000000.0.peg.2379 or 0000000.0.peg.2913 or 0000000.0.peg.3259 | -
fatty-acid--CoA ligase (ANTEISO17) | ATP + CoA + Fatty acid (Anteiso-C17:0) <=> fa12coa,Anteiso-C17:0 CoA Anteisoheptadecanoyl-CoA + AMP + Diphosphate | cytosol | 6.2.1.3 | 0000000.0.peg.163 or 0000000.0.peg.1986 or 0000000.0.peg.2379 or 0000000.0.peg.2913 or 0000000.0.peg.3259 | -
fatty-acid--CoA ligase (ISO14) | ATP + CoA + Fatty acid (Iso-C14:0) <=> AMP + fa1coa,Iso-C14:0 CoA Isotetradecanoyl-CoA + Diphosphate | cytosol | 6.2.1.3 | 0000000.0.peg.163 or 0000000.0.peg.1986 or 0000000.0.peg.2379 or 0000000.0.peg.2913 or 0000000.0.peg.3259 | -
fatty-acid--CoA ligase (ISO15) | ATP + CoA + Fatty acid (Iso-C15:0) <=> AMP + fa3coa,Iso-C15:0 CoA Isopentadecanoyl-CoA + Diphosphate | cytosol | 6.2.1.3 | 0000000.0.peg.163 or 0000000.0.peg.1986 or 0000000.0.peg.2379 or 0000000.0.peg.2913 or 0000000.0.peg.3259 | -
fatty-acid--CoA ligase (ISO16) | ATP + CoA + Fatty acid (iso-C16:0) <=> AMP + fa6coa,Iso-C16:0 CoA Isohexadecanoyl-CoA + Diphosphate | cytosol | 6.2.1.3 | 0000000.0.peg.163 or 0000000.0.peg.1986 or 0000000.0.peg.2379 or 0000000.0.peg.2913 or 0000000.0.peg.3259 | -
fatty-acid--CoA ligase (ISO17) | ATP + CoA + Fatty acid (Iso-C17:0) <=> AMP + fa11coa, Iso-C17:0 CoA Isoheptadecanoyl-CoA + Diphosphate | cytosol | 6.2.1.3 | 0000000.0.peg.163 or 0000000.0.peg.1986 or 0000000.0.peg.2379 or 0000000.0.peg.2913 or 0000000.0.peg.3259 | -
3-hydroxy-palmetoyl-ACP synthesis | 2 H+ + Malonyl-[acyl-carrier protein] + Myristoyl-ACP (n-C14:0ACP) + NADPH => R-3-hydroxypalmitoyl-[acyl-carrier protein] + acyl carrier protein + CO2 + NADP+ | cytosol | 2.3.1.41 | - | -

Genes: 0000000.0.peg.1599, 0000000.0.peg.601, 0000000.0.peg.3, 0000000.0.peg.3178, 0000000.0.peg.1571, 0000000.0.peg.163, 0000000.0.peg.1986, 0000000.0.peg.2379, 0000000.0.peg.2913, 0000000.0.peg.3259